A KEGG organism pathway
Organism: Micromonas commoda (Eukaryotes > Plants > Green algae > Mamiellophyceae)
Derived from the reference map by orthology, which does not show that the pathway is active here.

Reaction sequence 1
Step 1: beta-D-Glucose 6-phosphate => D-Glucono-1,5-lactone 6-phosphate. beta-D-Glucose 6-phosphate + NADP+ <=> D-Glucono-1,5-lactone 6-phosphate + NADPH + H+ (R02736, EC 1.1.1.363, 1.1.1.49). Catalysed by glucose-6-phosphate 1-dehydrogenase: G6PDH (MICPUN_104959), MICPUN_78783, MICPUN_86118. Alternatively: beta-D-Glucose 6-phosphate + NAD+ <=> D-Glucono-1,5-lactone 6-phosphate + NADH + H+ (R10907, EC 1.1.1.363). Catalysed by glucose-6-phosphate 1-dehydrogenase: G6PDH, MICPUN_78783, MICPUN_86118.
Step 2: D-Glucono-1,5-lactone 6-phosphate => 6-Phospho-D-gluconate. D-Glucono-1,5-lactone 6-phosphate + H2O <=> 6-Phospho-D-gluconate (R02035, EC 3.1.1.31). Catalysed by 6-phosphogluconolactonase: MICPUN_63929, MICPUN_84618.
Step 3: 6-Phospho-D-gluconate => D-Ribulose 5-phosphate. 6-Phospho-D-gluconate + NADP+ <=> D-Ribulose 5-phosphate + CO2 + NADPH + H+ (R01528, EC 1.1.1.44). Catalysed by 6-phosphogluconate dehydrogenase: MICPUN_94461. Alternatively: 6-Phospho-D-gluconate + NAD+ <=> D-Ribulose 5-phosphate + CO2 + NADH + H+ (R10221, EC 1.1.1.343). Catalysed by 6-phosphogluconate dehydrogenase: MICPUN_94461.
Step 4: D-Ribulose 5-phosphate <=> D-Xylulose 5-phosphate (R01529, EC 5.1.3.1). Catalysed by ribulose-phosphate 3-epimerase: RPE (MICPUN_104768), RPE_2 (MICPUN_80507).
Step 5: From the product of step 3: D-Ribulose 5-phosphate <=> D-Ribose 5-phosphate. D-Ribose 5-phosphate <=> D-Ribulose 5-phosphate (R01056, EC 5.3.1.6). Catalysed by ribose 5-phosphate isomerase A: RPIA_2 (MICPUN_100773), RPIA_1 (MICPUN_97166).
Step 6: D-Ribose 5-phosphate + D-Xylulose 5-phosphate <=> Sedoheptulose 7-phosphate + D-Glyceraldehyde 3-phosphate. Sedoheptulose 7-phosphate + D-Glyceraldehyde 3-phosphate <=> D-Ribose 5-phosphate + D-Xylulose 5-phosphate (R01641, EC 2.2.1.1). Catalysed by transketolase: MICPUN_104852.
Step 7: Sedoheptulose 7-phosphate + D-Glyceraldehyde 3-phosphate <=> D-Erythrose 4-phosphate + D-Fructose 6-phosphate (R08575, EC 2.2.1.2). Catalysed by transaldolase: MICPUN_61125, MICPUN_72552.
Step 8: D-Erythrose 4-phosphate + D-Xylulose 5-phosphate <=> D-Fructose 6-phosphate + D-Glyceraldehyde 3-phosphate. D-Fructose 6-phosphate + D-Glyceraldehyde 3-phosphate <=> D-Erythrose 4-phosphate + D-Xylulose 5-phosphate (R01067, EC 2.2.1.1). Catalysed by transketolase: MICPUN_104852.
Step 9: D-Fructose 6-phosphate <=> alpha-D-Glucose 6-phosphate. alpha-D-Glucose 6-phosphate <=> D-Fructose 6-phosphate (R13199, EC 5.3.1.9). Catalysed by glucose-6-phosphate isomerase: PGI (MICPUN_104983).
Step 10: alpha-D-Glucose 6-phosphate <=> beta-D-Glucose 6-phosphate (R02739, EC 5.3.1.9). Catalysed by glucose-6-phosphate isomerase: PGI.

Reaction sequence 2
Step 1: alpha-D-Glucose => alpha-D-Glucose 6-phosphate. ATP + alpha-D-Glucose <=> ADP + alpha-D-Glucose 6-phosphate (R01786, EC 2.7.1.2). Catalysed by glucokinase: MICPUN_81933.
Step 2: alpha-D-Glucose 6-phosphate <=> D-Fructose 6-phosphate. Reaction R13199 (PGI), as in step 9 of reaction sequence 1.
Step 3: D-Fructose 6-phosphate => D-Fructose 1,6-bisphosphate. ATP + D-Fructose 6-phosphate <=> ADP + D-Fructose 1,6-bisphosphate (R00756, EC 2.7.1.11). Catalysed by 6-phosphofructokinase 1: PFK (MICPUN_63659), MICPUN_97915.
Step 4: D-Fructose 1,6-bisphosphate <=> Glycerone phosphate + D-Glyceraldehyde 3-phosphate (R01068, EC 4.1.2.13). Catalysed by fructose-bisphosphate aldolase, class I: FBAI (MICPUN_104729), FBAI.1 (MICPUN_104949), MICPUN_96164; fructose-bisphosphate aldolase, class II: FBAII (MICPUN_104879).
Step 5: Glycerone phosphate <=> D-Glyceraldehyde 3-phosphate. D-Glyceraldehyde 3-phosphate <=> Glycerone phosphate (R01015, EC 5.3.1.1). Catalysed by triosephosphate isomerase (TIM): MICPUN_64258, TIM (MICPUN_86041).
Step 6: D-Glyceraldehyde 3-phosphate <=> 3-Phospho-D-glyceroyl phosphate. D-Glyceraldehyde 3-phosphate + Orthophosphate + NAD+ <=> 3-Phospho-D-glyceroyl phosphate + NADH + H+ (R01061, EC 1.2.1.12). Catalysed by glyceraldehyde 3-phosphate dehydrogenase (phosphorylating): GAPDH (MICPUN_104954), MICPUN_97419. Alternatively: D-Glyceraldehyde 3-phosphate + Orthophosphate + NADP+ <=> 3-Phospho-D-glyceroyl phosphate + NADPH + H+ (R01063, EC 1.2.1.13). Catalysed by glyceraldehyde-3-phosphate dehydrogenase (NADP+) (phosphorylating): GAPB (MICPUN_104695), GAPA (MICPUN_104876).
Step 7: 3-Phospho-D-glyceroyl phosphate <=> 3-Phospho-D-glycerate. ATP + 3-Phospho-D-glycerate <=> ADP + 3-Phospho-D-glyceroyl phosphate (R01512, EC 2.7.2.3). Catalysed by phosphoglycerate kinase: PGK_1 (MICPUN_104767), PGK_2 (MICPUN_104803).
Step 8: 3-Phospho-D-glycerate <=> 2-Phospho-D-glycerate. 2-Phospho-D-glycerate <=> 3-Phospho-D-glycerate (R01518, EC 5.4.2.11, 5.4.2.12). Catalysed by 2,3-bisphosphoglycerate-independent phosphoglycerate mutase: PGM1 (MICPUN_96333); 2,3-bisphosphoglycerate-dependent phosphoglycerate mutase: MICPUN_79152.
Step 9: 2-Phospho-D-glycerate <=> Phosphoenolpyruvate. 2-Phospho-D-glycerate <=> Phosphoenolpyruvate + H2O (R00658, EC 4.2.1.11). Catalysed by enolase 1/2/3: MICPUN_107587.
Step 10: Phosphoenolpyruvate => Pyruvate. ATP + Pyruvate <=> ADP + Phosphoenolpyruvate (R00200, EC 2.7.1.40). Catalysed by pyruvate kinase: MICPUN_100158, MICPUN_104841, PK (MICPUN_112645), MICPUN_56945, MICPUN_59187, MICPUN_82586, MICPUN_93072.

Reaction sequence 3
Step 1: Phosphoenolpyruvate => Oxaloacetate. Orthophosphate + Oxaloacetate <=> H2O + Phosphoenolpyruvate + CO2 (R00345, EC 4.1.1.31). Catalysed by phosphoenolpyruvate carboxylase: PEPC (MICPUN_104763).
Step 2: Oxaloacetate <=> (S)-Malate. (S)-Malate + NADP+ <=> Oxaloacetate + NADPH + H+ (R00343, EC 1.1.1.82). Catalysed by malate dehydrogenase (NADP+): NADP-MDH (MICPUN_104869).
Step 3: (S)-Malate <=> Pyruvate + CO2. (S)-Malate + NADP+ <=> Pyruvate + CO2 + NADPH + H+ (R00216, EC 1.1.1.40). Catalysed by malate dehydrogenase (oxaloacetate-decarboxylating)(NADP+): MICPUN_62430, MICPUN_81102, NADP-ME_3 (MICPUN_97726).
Step 4: Pyruvate => Phosphoenolpyruvate. ATP + Pyruvate + Orthophosphate <=> AMP + Phosphoenolpyruvate + Diphosphate (R00206, EC 2.7.9.1). Catalysed by pyruvate, orthophosphate dikinase: MICPUN_104991, PPDK (MICPUN_96907).

Reaction sequence 4
Step 1: Glycine + Lipoylprotein <=> [Protein]-S8-aminomethyldihydrolipoyllysine + CO2 (R03425, EC 1.4.4.2). Catalysed by glycine cleavage system P protein (glycine dehydrogenase): GCSP (MICPUN_104877).
Step 2: [Protein]-S8-aminomethyldihydrolipoyllysine + Tetrahydrofolate <=> Dihydrolipoylprotein + 5,10-Methylenetetrahydrofolate + Ammonia (R04125, EC 2.1.2.10). Catalysed by glycine cleavage system T protein (aminomethyltransferase): GCST (MICPUN_59804).
Step 3: Dihydrolipoylprotein => Lipoylprotein. Dihydrolipoylprotein + NAD+ <=> Lipoylprotein + NADH + H+ (R03815, EC 1.8.1.4). Catalysed by dihydrolipoyl dehydrogenase: MICPUN_104967, LPD_B273 (MICPUN_104984).
Step 4: From the substrate of step 2: Glycine + Tetrahydrofolate => Ammonia + 5,10-Methylenetetrahydrofolate. Glycine + Tetrahydrofolate + NAD+ <=> 5,10-Methylenetetrahydrofolate + Ammonia + CO2 + NADH + H+ (R01221, EC 1.4.1.27). Catalysed by glycine cleavage system P protein (glycine dehydrogenase): GCSP; dihydrolipoyl dehydrogenase: MICPUN_104967, LPD_B273; glycine cleavage system T protein (aminomethyltransferase): GCST; glycine cleavage system H protein: GCSH (MICPUN_104779).

Reaction sequence 5
Step 1: 3-Phospho-D-glycerate => 3-Phosphonooxypyruvate. 3-Phospho-D-glycerate + NAD+ <=> 3-Phosphonooxypyruvate + NADH + H+ (R01513, EC 1.1.1.95). Catalysed by D-3-phosphoglycerate dehydrogenase / 2-oxoglutarate reductase: MICPUN_55222.
Step 2: 3-Phosphonooxypyruvate => O-Phospho-L-serine. O-Phospho-L-serine + 2-Oxoglutarate <=> 3-Phosphonooxypyruvate + L-Glutamate (R04173, EC 2.6.1.52). Catalysed by phosphoserine aminotransferase: MICPUN_93571, MICPUN_95387.
Step 3: O-Phospho-L-serine => L-Serine. O-Phospho-L-serine + H2O <=> L-Serine + Orthophosphate (R00582, EC 3.1.3.3). Catalysed by phosphoserine phosphatase: MICPUN_82734.

Reaction sequence 6
Step 1: L-Serine => O-Acetyl-L-serine. L-Serine + Acetyl-CoA <=> O-Acetyl-L-serine + CoA (R00586, EC 2.3.1.30). Catalysed by serine O-acetyltransferase: MICPUN_63208, MICPUN_76256, MICPUN_96480.
Step 2: O-Acetyl-L-serine + Hydrogen sulfide => L-Cysteine. O-Acetyl-L-serine + Hydrogen sulfide <=> L-Cysteine + Acetate (R00897, EC 2.5.1.47). Catalysed by cysteine synthase: MICPUN_105187, MICPUN_96933; O-acetylhomoserine/O-acetylserine sulfhydrylase: MICPUN_64649.

Reaction sequence 7
Step 1: CO2 + D-Ribulose 1,5-bisphosphate => 3-Phospho-D-glycerate. D-Ribulose 1,5-bisphosphate + CO2 + H2O <=> 2 3-Phospho-D-glycerate (R00024, EC 4.1.1.39). Catalysed by ribulose-bisphosphate carboxylase small chain: RBCS (MICPUN_104784), RBCS.1 (MICPUN_104787).
Step 2: 3-Phospho-D-glycerate <=> 3-Phospho-D-glyceroyl phosphate. Reaction R01512 (PGK_1, PGK_2), as in step 7 of reaction sequence 2.
Step 3: 3-Phospho-D-glyceroyl phosphate <=> D-Glyceraldehyde 3-phosphate. Reaction R01061 (GAPDH, MICPUN_97419), as in step 6 of reaction sequence 2. Alternatively: Reaction R01063 (GAPB, GAPA), as in step 6 of reaction sequence 2.
Step 4: D-Glyceraldehyde 3-phosphate <=> Glycerone phosphate. Reaction R01015 (MICPUN_64258, TIM), as in step 5 of reaction sequence 2.
Step 5: D-Glyceraldehyde 3-phosphate + Glycerone phosphate <=> D-Fructose 1,6-bisphosphate. Reaction R01068 (FBAI, FBAI.1, MICPUN_96164, FBAII), as in step 4 of reaction sequence 2.
Step 6: D-Fructose 1,6-bisphosphate => D-Fructose 6-phosphate. D-Fructose 1,6-bisphosphate + H2O <=> D-Fructose 6-phosphate + Orthophosphate (R00762, EC 3.1.3.11). Catalysed by fructose-1,6-bisphosphatase I: FBPASE_1 (MICPUN_103879), FBPASE_3 (MICPUN_87980), FBPASE_4 (MICPUN_96739).
Step 7: D-Fructose 6-phosphate + D-Glyceraldehyde 3-phosphate <=> D-Erythrose 4-phosphate + D-Xylulose 5-phosphate. Reaction R01067 (MICPUN_104852), as in step 8 of reaction sequence 1.
Step 8: D-Erythrose 4-phosphate + Glycerone phosphate => Sedoheptulose 1,7-bisphosphate. Sedoheptulose 1,7-bisphosphate <=> Glycerone phosphate + D-Erythrose 4-phosphate (R01829, EC 4.1.2.13). Catalysed by fructose-bisphosphate aldolase, class I: FBAI, FBAI.1, MICPUN_96164; fructose-bisphosphate aldolase, class II: FBAII.
Step 9: From the product of step 7: D-Erythrose 4-phosphate + D-Fructose 6-phosphate <=> Sedoheptulose 7-phosphate + D-Glyceraldehyde 3-phosphate. Reaction R08575 (MICPUN_61125, MICPUN_72552), as in step 7 of reaction sequence 1.
Step 10: From the product of step 8: Sedoheptulose 1,7-bisphosphate => Sedoheptulose 7-phosphate. Sedoheptulose 1,7-bisphosphate + H2O <=> Sedoheptulose 7-phosphate + Orthophosphate (R01845, EC 3.1.3.37). Catalysed by sedoheptulose-bisphosphatase: SBPASE (MICPUN_91307).
Step 11: Sedoheptulose 7-phosphate + D-Glyceraldehyde 3-phosphate <=> D-Ribose 5-phosphate + D-Xylulose 5-phosphate. Reaction R01641 (MICPUN_104852), as in step 6 of reaction sequence 1.
Step 12: D-Ribose 5-phosphate <=> D-Ribulose 5-phosphate. Reaction R01056 (RPIA_2, RPIA_1), as in step 5 of reaction sequence 1.
Step 13: From the product of step 11: D-Xylulose 5-phosphate <=> D-Ribulose 5-phosphate. Reaction R01529 (RPE, RPE_2), as in step 4 of reaction sequence 1.
Step 14: D-Ribulose 5-phosphate => D-Ribulose 1,5-bisphosphate. ATP + D-Ribulose 5-phosphate <=> ADP + D-Ribulose 1,5-bisphosphate (R01523, EC 2.7.1.19). Catalysed by phosphoribulokinase: PRK (MICPUN_104911).

Reaction sequence 8 (genes listed for only part of it)
Step 1: D-Ribulose 1,5-bisphosphate => 2-Phosphoglycolate + 3-Phospho-D-glycerate. D-Ribulose 1,5-bisphosphate + Oxygen <=> 3-Phospho-D-glycerate + 2-Phosphoglycolate (R03140, EC 4.1.1.39). Catalysed by ribulose-bisphosphate carboxylase small chain: RBCS, RBCS.1.
Step 2: 2-Phosphoglycolate => Glycolate. 2-Phosphoglycolate + H2O <=> Glycolate + Orthophosphate (R01334, EC 3.1.3.18). Catalysed by phosphoglycolate phosphatase: PGP (MICPUN_96626).
Step 3: Glycolate + Oxygen <=> Glyoxylate + Hydrogen peroxide (R00475, EC 1.1.3.15). Catalysed by (S)-2-hydroxy-acid oxidase: GOX1 (MICPUN_57273).
Step 4: Hydrogen peroxide => Oxygen. Reaction R00009. No gene is listed for this step.
Step 5: From the product of step 3: Glyoxylate + L-Glutamate => 2-Oxoglutarate + Glycine. Glycine + 2-Oxoglutarate <=> Glyoxylate + L-Glutamate (R00372, EC 2.6.1.44). Catalysed by alanine-glyoxylate transaminase / serine-glyoxylate transaminase / serine-pyruvate transaminase: AGT1 (MICPUN_104778), MICPUN_59863.
- Alternative to step 5: Glyoxylate => Glycine. L-Alanine + Glyoxylate <=> Pyruvate + Glycine (R00369, EC 2.6.1.44). Catalysed by alanine-glyoxylate transaminase / serine-glyoxylate transaminase / serine-pyruvate transaminase: AGT1, MICPUN_59863.
Step 6: Glycine => L-Serine. 5,10-Methylenetetrahydrofolate + Glycine + H2O <=> Tetrahydrofolate + L-Serine (R00945, EC 2.1.2.1). Catalysed by glycine hydroxymethyltransferase: SHMT (MICPUN_104794), MICPUN_63428, MICPUN_96092.
Step 7: L-Serine + Glyoxylate <=> Hydroxypyruvate + Glycine (R00588, EC 2.6.1.45). Catalysed by alanine-glyoxylate transaminase / serine-glyoxylate transaminase / serine-pyruvate transaminase: AGT1, MICPUN_59863.
Step 8: Hydroxypyruvate => D-Glycerate. D-Glycerate + NADP+ <=> Hydroxypyruvate + NADPH + H+ (R01392, EC 1.1.1.79). Catalysed by glyoxylate/succinic semialdehyde reductase: 6PGDH (MICPUN_87578), MICPUN_98952.
Step 9: D-Glycerate => 3-Phospho-D-glycerate. ATP + D-Glycerate <=> ADP + 3-Phospho-D-glycerate (R01514, EC 2.7.1.31). Catalysed by D-glycerate 3-kinase: GLYK (MICPUN_96229).
Step 10: From the product of step 7: Glycine => Ammonia. Reaction R01221 (GCSP, MICPUN_104967, LPD_B273, GCST, GCSH), as in step 4 of reaction sequence 4.

Reaction sequence 9 (genes listed for only part of it)
Step 1: Acetyl-CoA + Oxaloacetate <=> Citrate. Citrate + CoA <=> Acetyl-CoA + H2O + Oxaloacetate (R00351, EC 2.3.3.1). Catalysed by citrate synthase: CIS1 (MICPUN_104822), CIS2 (MICPUN_77978).
Step 2: Citrate => Isocitrate. Citrate <=> cis-Aconitate + H2O (R01325, EC 4.2.1.3). Catalysed by aconitate hydratase: MICPUN_60441. Then: Isocitrate <=> cis-Aconitate + H2O (R01900, EC 4.2.1.3). Catalysed by aconitate hydratase: MICPUN_60441. Alternatively: Citrate <=> Isocitrate (R01324, EC 4.2.1.3). Catalysed by aconitate hydratase: MICPUN_60441.
Step 3: Isocitrate => 2-Oxoglutarate. Reaction R01899 then R00268 or R00267 or R00709. No gene is listed for this step.
Step 4: 2-Oxoglutarate + Enzyme N6-(lipoyl)lysine => [Dihydrolipoyllysine-residue succinyltransferase] S-succinyldihydrolipoyllysine. 2-Oxoglutarate + Thiamin diphosphate <=> 3-Carboxy-1-hydroxypropyl-ThPP + CO2 (R00621, EC 1.2.4.2). Catalysed by 2-oxoglutarate dehydrogenase E1 component: MICPUN_104793, OGDH (MICPUN_82522). Then: 3-Carboxy-1-hydroxypropyl-ThPP + Enzyme N6-(lipoyl)lysine <=> [Dihydrolipoyllysine-residue succinyltransferase] S-succinyldihydrolipoyllysine + Thiamin diphosphate (R03316, EC 1.2.4.2). Catalysed by 2-oxoglutarate dehydrogenase E1 component: MICPUN_104793, OGDH. Alternatively: 2-Oxoglutarate + Enzyme N6-(lipoyl)lysine <=> [Dihydrolipoyllysine-residue succinyltransferase] S-succinyldihydrolipoyllysine + CO2 (R01700, EC 1.2.4.2). Catalysed by 2-oxoglutarate dehydrogenase E1 component: MICPUN_104793, OGDH.
Step 5: [Dihydrolipoyllysine-residue succinyltransferase] S-succinyldihydrolipoyllysine => Succinyl-CoA + Enzyme N6-(dihydrolipoyl)lysine. Succinyl-CoA + Enzyme N6-(dihydrolipoyl)lysine <=> CoA + [Dihydrolipoyllysine-residue succinyltransferase] S-succinyldihydrolipoyllysine (R02570, EC 2.3.1.61). Catalysed by 2-oxoglutarate dehydrogenase E2 component (dihydrolipoamide succinyltransferase): DLST (MICPUN_104943).
Step 6: Enzyme N6-(dihydrolipoyl)lysine => Enzyme N6-(lipoyl)lysine. Enzyme N6-(dihydrolipoyl)lysine + NAD+ <=> Enzyme N6-(lipoyl)lysine + NADH + H+ (R07618, EC 1.8.1.4). Catalysed by dihydrolipoyl dehydrogenase: MICPUN_104967, LPD_B273.
Step 7: Succinyl-CoA <=> Succinate. GTP + Succinate + CoA <=> GDP + Orthophosphate + Succinyl-CoA (R00432, EC 6.2.1.4). Catalysed by succinyl-CoA synthetase alpha subunit: SCS-alpha (MICPUN_54789); succinyl-CoA synthetase beta subunit: SCS-beta (MICPUN_104715). Alternatively: ITP + Succinate + CoA <=> IDP + Orthophosphate + Succinyl-CoA (R00727, EC 6.2.1.4). Catalysed by succinyl-CoA synthetase alpha subunit: SCS-alpha; succinyl-CoA synthetase beta subunit: SCS-beta.
Step 8: Succinate <=> Fumarate. Quinone + Succinate <=> Hydroquinone + Fumarate (R02164, EC 1.3.5.1). Catalysed by succinate dehydrogenase (ubiquinone) flavoprotein subunit: SDH2 (MICPUN_106467); succinate dehydrogenase (ubiquinone) iron-sulfur subunit: SDH1 (MICPUN_105014); succinate dehydrogenase (ubiquinone) cytochrome b560 subunit: MICPUN_55738.
Step 9: Fumarate <=> (S)-Malate. (S)-Malate <=> Fumarate + H2O (R01082, EC 4.2.1.2). Catalysed by fumarate hydratase, class I: FUM-1 (MICPUN_58123); fumarate hydratase, class II: FUM-2 (MICPUN_96474).
Step 10: (S)-Malate <=> Oxaloacetate. (S)-Malate + NAD+ <=> Oxaloacetate + NADH + H+ (R00342, EC 1.1.1.37). Catalysed by malate dehydrogenase: MICPUN_99233; malate dehydrogenase: MICPUN_94075, MICPUN_96518, MICPUN_97181.

Reaction sequence 10 (genes listed for only part of it)
Step 1: Phosphoenolpyruvate => Oxaloacetate. Reaction R00345 (PEPC), as in step 1 of reaction sequence 3.
Step 2: Oxaloacetate <=> L-Aspartate. Reaction R00355. No gene is listed for this step.
Step 3: L-Aspartate <=> Oxaloacetate. Reaction R00355. No gene is listed for this step.
Step 4: Oxaloacetate <=> (S)-Malate. Reaction R00342 (MICPUN_99233, MICPUN_94075, MICPUN_96518, MICPUN_97181), as in step 10 of reaction sequence 9.
Step 5: (S)-Malate <=> Pyruvate. (S)-Malate + NAD+ <=> Pyruvate + CO2 + NADH + H+ (R00214, EC 1.1.1.39). Catalysed by malate dehydrogenase (decarboxylating): NAD-ME (MICPUN_55180).
Step 6: Pyruvate <=> L-Alanine. L-Alanine + 2-Oxoglutarate <=> Pyruvate + L-Glutamate (R00258, EC 2.6.1.2). Catalysed by alanine transaminase: MICPUN_90107.
Step 7: L-Alanine <=> Pyruvate. Reaction R00258 (MICPUN_90107), as in step 6 of reaction sequence 10.
Step 8: Pyruvate => Phosphoenolpyruvate. Reaction R00206 (MICPUN_104991, PPDK), as in step 4 of reaction sequence 3.

Further reactions
- Succinate semialdehyde <=> 4-Hydroxybutanoic acid. 4-Hydroxybutanoic acid + NADP+ <=> Succinate semialdehyde + H+ + NADPH (R09281, EC 1.1.1.-). Catalysed by glyoxylate/succinic semialdehyde reductase: 6PGDH, MICPUN_98952.
- Pyruvate => Oxaloacetate. ATP + Pyruvate + HCO3- <=> ADP + Orthophosphate + Oxaloacetate (R00344, EC 6.4.1.1). Catalysed by pyruvate carboxylase: PYC (MICPUN_96455).
- Acetate => Acetyl-CoA. ATP + Acetate + CoA <=> AMP + Diphosphate + Acetyl-CoA (R00235, EC 6.2.1.1). Catalysed by acetyl-CoA synthetase: ACS (MICPUN_104547).
- Formate + Tetrahydrofolate => 10-Formyltetrahydrofolate. Tetrahydrofolate + Formate + ATP <=> ADP + Orthophosphate + 10-Formyltetrahydrofolate (R00943, EC 6.3.4.3). Catalysed by formate--tetrahydrofolate ligase: MICPUN_93776.
- 10-Formyltetrahydrofolate => 5,10-Methenyltetrahydrofolate. 5,10-Methenyltetrahydrofolate + H2O <=> 10-Formyltetrahydrofolate + H+ (R01655, EC 3.5.4.9). Catalysed by methylenetetrahydrofolate dehydrogenase (NADP+) / methenyltetrahydrofolate cyclohydrolase: MICPUN_108188, MICPUN_79165.
- 5,10-Methenyltetrahydrofolate => 5,10-Methylenetetrahydrofolate. 5,10-Methylenetetrahydrofolate + NADP+ <=> 5,10-Methenyltetrahydrofolate + NADPH (R01220, EC 1.5.1.5). Catalysed by methylenetetrahydrofolate dehydrogenase (NADP+) / methenyltetrahydrofolate cyclohydrolase: MICPUN_108188, MICPUN_79165.
- Propanoyl-CoA => Propenoyl-CoA. Propanoyl-CoA + Oxygen <=> Propenoyl-CoA + Hydrogen peroxide (R12356, EC 1.3.3.6). Catalysed by acyl-CoA oxidase: MICPUN_51080, MICPUN_56330, MICPUN_80126.
- 3-Hydroxypropionyl-CoA => 3-Hydroxypropanoate. 3-Hydroxypropanoate + CoA <=> 3-Hydroxypropionyl-CoA + H2O (R03158, EC 3.1.2.4). Catalysed by 3-hydroxyisobutyryl-CoA hydrolase: MICPUN_98225.
- D-Ribose 5-phosphate <=> 5-Phospho-alpha-D-ribose 1-diphosphate. ATP + D-Ribose 5-phosphate <=> AMP + 5-Phospho-alpha-D-ribose 1-diphosphate (R01049, EC 2.7.6.1). Catalysed by ribose-phosphate pyrophosphokinase: MICPUN_83316.
- Pyruvate => Acetyl-CoA. Pyruvate + CoA + NAD+ <=> Acetyl-CoA + CO2 + NADH + H+ (R00209, EC 1.2.1.104). Catalysed by pyruvate dehydrogenase E1 component subunit alpha: MICPUN_89160; pyruvate dehydrogenase E1 component subunit beta: ODP1 (MICPUN_86033); dihydrolipoyl dehydrogenase: MICPUN_104967, LPD_B273; pyruvate dehydrogenase E2 component (dihydrolipoyllysine-residue acetyltransferase): MICPUN_68004, MICPUN_96619, MICPUN_96637.
- Butanoyl-CoA => Crotonoyl-CoA. Butanoyl-CoA + FAD <=> FADH2 + Crotonoyl-CoA (R01175, EC 1.3.3.6). Catalysed by acyl-CoA oxidase: MICPUN_51080, MICPUN_56330, MICPUN_80126.
- D-Glyceraldehyde 3-phosphate => 3-Phospho-D-glycerate. D-Glyceraldehyde 3-phosphate + NADP+ + H2O <=> 3-Phospho-D-glycerate + NADPH + H+ (R01058, EC 1.2.1.9). Catalysed by glyceraldehyde-3-phosphate dehydrogenase (NADP+): MICPUN_96517.
- 2-Oxoglutarate => Succinyl-CoA. 2-Oxoglutarate + CoA + NAD+ <=> Succinyl-CoA + CO2 + NADH + H+ (R08549, EC 1.2.1.105). Catalysed by 2-oxoglutarate dehydrogenase E1 component: MICPUN_104793, OGDH; dihydrolipoyl dehydrogenase: MICPUN_104967, LPD_B273; 2-oxoglutarate dehydrogenase E2 component (dihydrolipoamide succinyltransferase): DLST.
- alpha-D-Glucose 6-phosphate <=> beta-D-Fructose 6-phosphate (R02740, EC 5.3.1.9). Catalysed by glucose-6-phosphate isomerase: PGI.
- L-Serine => Ammonia + Pyruvate. L-Serine <=> Pyruvate + Ammonia (R00220, EC 4.3.1.17, 4.3.1.19). Catalysed by threonine dehydratase: MICPUN_54333, MICPUN_81963; L-serine/L-threonine ammonia-lyase: MICPUN_82074.
- D-Gluconic acid => 6-Phospho-D-gluconate. ATP + D-Gluconic acid <=> ADP + 6-Phospho-D-gluconate (R01737, EC 2.7.1.12). Catalysed by gluconokinase: MICPUN_88806.
- Formaldehyde => Formate. S-(Hydroxymethyl)glutathione + NAD+ <=> S-Formylglutathione + NADH + H+ (R06983, EC 1.1.1.284). Catalysed by S-(hydroxymethyl)glutathione dehydrogenase / alcohol dehydrogenase: MICPUN_56654.

This pathway is Carbon metabolism - Micromonas commoda.
KEGG pathway mis01200
Class: Pathway map

Carbon metabolism is the most basic aspect of life. This map presents an overall view of central carbon metabolism, where the number of carbons is shown for each compound denoted by a circle, excluding a cofactor (CoA, CoM, THF, or THMPT) that is replaced by an asterisk. The map contains carbon utilization pathways of glycolysis (map00010), pentose phosphate pathway (map00030), and citrate cycle (map00020), and six known carbon fixation pathways (map00710 and map00720) as well as some pathways of methane metabolism (map00680). The six carbon fixation pathways are: (1) reductive pentose phosphate cycle (Calvin cycle) in plants and cyanobacteria that perform oxygenic photosynthesis, (2) reductive citrate cycle in photosynthetic green sulfur bacteria and some chemolithoautotrophs, (3) 3-hydroxypropionate bi-cycle in photosynthetic green nonsulfur bacteria, two variants of 4-hydroxybutyrate pathways in Crenarchaeota called (4) hydroxypropionate-hydroxybutyrate cycle and (5) dicarboxylate-hydroxybutyrate cycle, and (6) reductive acetyl-CoA pathway in methanogenic bacteria.

Modules complete in this genome
- Serine biosynthesis, glycerate-3P => serine (M00020)
- Cysteine biosynthesis, serine => cysteine (M00021)
- Glycolysis, core module involving three-carbon compounds (M00002)
- Pentose phosphate pathway (Pentose phosphate cycle) (M00004)
- PRPP biosynthesis, ribose-5P => PRPP (M00005)
- Pentose phosphate pathway, oxidative phase, glucose-6P => ribulose-5P (M00006)
- Glycolysis (Embden-Meyerhof pathway), glucose => pyruvate (M00001)
- Pentose phosphate pathway, non-oxidative phase, fructose-6P => ribose-5P (M00007)
- C4-dicarboxylic acid cycle, NADP - malic enzyme type (M00172)
- Glycine cleavage system (M00621)
- CAM (Crassulacean acid metabolism), dark (M00168)
- Pyruvate oxidation, pyruvate => acetyl-CoA (M00307)
- CAM (Crassulacean acid metabolism), light (M00169)
